Reactions with no subsystem in Dehalobacter restrictus (part 2 of 2)
Subsystem of 55583.0 (lanl/friendlyNets), a genome-scale metabolic model of Dehalobacter restrictus. It holds 220 reactions and 173 genes.

112. methionyl aminopeptidase
   gly-pro-L + H2O -> L-Proline + Glycine  (cytosol)
   Genes: WP_019225216.1 or WP_019225820.1

113. FACOAL150(anteiso), EC 6.2.1.3
   fa4 + ATP + CoA -> fa4coa + PPi + AMP  (cytosol)
   Genes: WP_243140701.1 or WP_243140700.1 or WP_019225415.1

114. isotetradecanoyl-phosphatidate cytidylyltransferase, EC 2.7.7.41
   1,2-diisotetradecanoyl-sn-glycerol 3-phosphate + CTP -> CDP-1,2-diisotetradecanoylglycerol + PPi + H+  (cytosol)
   Genes: WP_025205402.1

115. anteisopentadecanoyl-lipoteichoic acid synthesis (n=24), linked, N-acetylglucosamine substituted, EC 2.7.8.-
   Anteisopentadecanoyllipoteichoic acid (n=24), linked, unsubstituted + 24 UDP-N-acetylglucosamine <-> Anteisopentadecanoyllipoteichoic acid (n=24), linked, N-acetyl-D-glucosamine + 24 UDP  (cytosol)
   Genes: WP_019226483.1

116. Undecaprenyl-diphospho-N-acetylmuramoyl-(N-acetylglucosamine)-, EC 6.3.1.2
   Undecaprenyl-diphospho-N-acetylmuramoyl-(N-acetylglucosamine)-L-alanyl-D-glutamyl-L-lysyl-D-alanyl-D-alanine + ATP + NH3 -> Undecaprenyl-diphospho-N-acetylmuramoyl-(N-acetylglucosamine)-L-alanyl-D-glutaminyl-L-lysyl-D-alanyl-D-alanine + ADP + Phosphate + H+  (cytosol)
   Genes: WP_019225979.1

117. guanylate kinase (GMP:dATP)
   H+ + dATP + GMP <-> GDP + dADP  (cytosol)
   Genes: WP_025206021.1

118. 6-methyl-3-hydroxy-octanoyl-ACP hydro-lyase, EC 4.2.1.0
   6-methyl-3-hydroxy-octanoyl-ACP <-> 6-methyl-trans-oct-2-enoyl-ACP + H2O  (cytosol)
   Genes: WP_019224682.1

119. RNA transcription
   -> RNA transcription  (cytosol)
   Genes: (WP_199269252.1 or WP_019225207.1) and WP_019224900.1 and WP_019225653.1 and WP_199269253.1 and WP_019225218.1 and (WP_199269252.1 or WP_019225207.1) and WP_025205411.1

120. isotetradecanoyl-UDP-glucosyltransferase (monoglucosyl)
   1,2-Diisotetradecanoyl-sn-glycerol + UDP-glucose <-> Monoglucosyl-1,2 diisotetradecanoylglycerol + UDP  (cytosol)
   Genes: WP_026071848.1

121. isotetradecanoyl-UDP-glucosyltransferase (diglucosyl)
   UDP-glucose + Monoglucosyl-1,2 diisotetradecanoylglycerol <-> Diglucosyl-1,2 diisotetradecanoylglycerol + UDP  (cytosol)
   Genes: WP_026071848.1

122. murein D,D-carboxypeptidase (murein5p4p) (periplasm), EC 3.4.16.4
   two linked disacharide pentapeptide and tetrapeptide murein units (uncrosslinked, middle of chain) + H2O <-> D-Alanine + two linked disacharide tetrapeptide murein units (uncrosslinked, middle of chain)  (cytosol)
   Genes: WP_019225226.1 or WP_019225563.1 or WP_242837046.1 or WP_019226814.1

123. murein D,D-carboxypeptidase (murein5px4p) (periplasm), EC 3.4.16.4
   two disacharide linked murein units, pentapeptide crosslinked tetrapeptide (A2pm->D-ala) (middle of chain) + H2O <-> D-Alanine + two disacharide linked murein units, tetrapeptide corsslinked tetrapeptide (A2pm->D-ala) (middle of chain)  (cytosol)
   Genes: WP_019225226.1 or WP_019225563.1 or WP_242837046.1 or WP_019226814.1

124. D-alanine-poly(phosphoribitol) ligase, EC 6.1.1.13
   45 ATP + 45 D-Alanine + Prenol-45n teichoic acid -> Prenol-45n teichoic acid-alanine substituted + 45 PPi + 45 AMP + 90 H+  (cytosol)

125. stearoyl-lipoteichoic acid synthesis (n=24), unlinked, D-alanine substituted
   24 ATP + 24 D-Alanine + Stearoyllipoteichoic acid (n=24), linked, unsubstituted -> 24 PPi + 24 AMP + 48 H+ + Stearoyllipoteichoic acid (n=24), linked, D-alanine substituted  (cytosol)

126. murein D,D-endopeptidase (murein4px4p) (periplasm)
   two disacharide linked murein units, tetrapeptide corsslinked tetrapeptide (A2pm->D-ala) (middle of chain) + H2O <-> two linked disacharide tetrapeptide murein units (uncrosslinked, middle of chain)  (cytosol)
   Genes: WP_019225226.1 or WP_019225563.1 or WP_242837046.1 or WP_019226814.1

127. 3-hydroxyacyl-[acyl-carrier-protein] dehydratase (n-C18:1), EC 4.2.1.61
   (R)-3-hydroxy-cis-vacc-11-enoyl-[acyl-carrier protein] <-> trans-3-cis-11-vacceoyl-[acyl-carrier protein] + H2O  (cytosol)
   Genes: WP_019224682.1

128. CDP-diacylglycerol synthetase (n-C12:0), EC 2.7.7.41
   1,2-didodecanoyl-sn-glycerol 3-phosphate + CTP -> CDP-1,2-didodecanoylglycerol + PPi + H+  (cytosol)
   Genes: WP_025205402.1

129. aldehyde dehydrogenase (aminoacetaldehyde, NAD)
   Aminoacetaldehyde + H2O + NAD -> NADH + Glycine + 2 H+  (cytosol)
   Genes: WP_015044438.1

130. aminopeptidase, EC 3.4.13.18
   Ala-Leu + H2O -> L-Alanine + L-Leucine  (cytosol)
   Genes: WP_019225216.1 or WP_019225820.1

131. FACOAL170(anteiso), EC 6.2.1.3
   fa12 + ATP + CoA -> fa12coa + PPi + AMP  (cytosol)
   Genes: WP_243140701.1 or WP_243140700.1 or WP_019225415.1

132. Protein biosynthesis
   -> Protein biosynthesis  (cytosol)
   Genes: (WP_019225957.1 and WP_019226925.1 and WP_019224865.1 and WP_025205224.1 and WP_015044996.1 and WP_019225193.1 and WP_019225205.1 and WP_019225210.1 and WP_015044630.1 and WP_019225214.1 and WP_015044137.1 and WP_015044591.1 and WP_015043929.1 and WP_015044027.1 and WP_019226616.1 and WP_015043919.1 and WP_015043912.1 and WP_025205798.1 and WP_019225212.1 and WP_015044199.1 and WP_019226612.1 and WP_015043938.1 and WP_015043943.1 and WP_019226661.1 and WP_015043913.1 and WP_015043942.1 and WP_025206125.1 and WP_034362468.1 and WP_019225012.1 and WP_015043932.1 and WP_019226662.1 and WP_081580541.1 and WP_019224915.1 and WP_019225542.1 and WP_015043940.1 and WP_019226660.1 and WP_015043930.1 and WP_019226578.1 and WP_015043924.1 and WP_119774285.1 and WP_015043941.1 and WP_019226563.1 and WP_015043957.1 and WP_019225790.1 and WP_015043936.1 and WP_019226409.1 and WP_019226572.1 and WP_015043933.1 and WP_015044187.1 and WP_015043953.1 and WP_019225213.1 and WP_015044578.1 and WP_019225017.1 and WP_051008263.1 and WP_015044998.1 and WP_021315208.1 and WP_015043946.1 and WP_019226608.1 and WP_015044114.1 and WP_015043925.1 and WP_019225219.1 and WP_019225217.1 and WP_019225192.1 and WP_019225004.1 and WP_015044215.1 and WP_015043947.1 and WP_019226609.1 and WP_015043918.1 and WP_019225211.1 and WP_019224891.1 and WP_015043934.1 and WP_019226555.1 and WP_015043931.1) or WP_019225206.1 or WP_015043948.1 or WP_025204979.1 or WP_015043954.1

133. stearoyl-UDP-glucosyltransferase (monoglucosyl)
   1,2-Diacyl-sn-glycerol dioctadecanoyl + UDP-glucose <-> Monoglucosyl-1,2 distearoylglycerol + UDP  (cytosol)
   Genes: WP_026071848.1

134. stearoyl-UDP-glucosyltransferase (diglucosyl)
   UDP-glucose + Monoglucosyl-1,2 distearoylglycerol <-> Diglucosyl-1,2 distearoylglycerol + UDP  (cytosol)
   Genes: WP_026071848.1

135. stearoyl-lipoteichoic acid synthesis (n=24), linked, unsubstituted, EC 2.7.8.12
   24 CDPglycerol + Diglucosyl-1,2 distearoylglycerol -> 24 CMP + 24 H+ + Stearoyllipoteichoic acid (n=24), linked, unsubstituted  (cytosol)

136. stearoyl-lipoteichoic acid synthesis (n=24), linked, N-acetylglucosamine substituted, EC 2.7.8.-
   Stearoyllipoteichoic acid (n=24), linked, unsubstituted + 24 UDP-N-acetylglucosamine <-> Stearoyllipoteichoic acid (n=24), linked, N-acetyl-D-glucosamine + 24 UDP  (cytosol)
   Genes: WP_019226483.1

137. stearoyl-lipoteichoic acid synthesis (n=24), linked, glucose substituted, EC 2.4.1.52
   24 UDP-glucose + Stearoyllipoteichoic acid (n=24), linked, unsubstituted -> 24 UDP + Stearoyllipoteichoic acid (n=24), linked, glucose substituted  (cytosol)

138. aldehyde dehydrogenase (glyoxylate, NAD)
   Glyoxalate + H2O + NAD <-> Oxalate + NADH + 2 H+  (cytosol)
   Genes: WP_015044438.1

139. CDP-diacylglycerol synthetase (n-C16:1), EC 2.7.7.41
   1,2-dihexadec-9-enoyl-sn-glycerol 3-phosphate + CTP -> CDP-1,2-dihexadec-9-enoylglycerol + PPi + H+  (cytosol)
   Genes: WP_025205402.1

140. anteisopentadecanoyl-phosphatidate cytidylyltransferase, EC 2.7.7.41
   1,2-dianteisopentadecanoyl-sn-glycerol 3-phosphate + CTP -> PPi + H+ + CDP-1,2-dianteisopentadecanoylglycerol  (cytosol)
   Genes: WP_025205402.1

141. N-Acetyl-D-glucosamine(anhydrous)N-Acetylmuramyl-tripeptide amidase
   N-Acetyl-D-glucosamine(anhydrous)N-Acetylmuramyl-tripeptide + H2O <-> L-alanine-D-glutamate-meso-2,6-diaminoheptanedioate + N-Acetyl-D-glucosamine(anhydrous)N-Acetylmuramic acid  (cytosol)
   Genes: WP_015044432.1 or WP_025205243.1 or WP_158208130.1 or WP_158208566.1 or WP_019226721.1 or WP_242837085.1 or WP_243140727.1 or WP_025206186.1 or WP_019225450.1 or WP_158208565.1 or WP_019225221.1

142. anhydrous-N-Acetylmuramyl-tripeptide amidase
   1,6-anhydrous-N-Acetylmuramyl-tripeptide + H2O <-> 1,6-anhydrous-N-Acetylmuramate + L-alanine-D-glutamate-meso-2,6-diaminoheptanedioate  (cytosol)
   Genes: WP_015044432.1 or WP_025205243.1 or WP_158208130.1 or WP_158208566.1 or WP_019226721.1 or WP_242837085.1 or WP_243140727.1 or WP_025206186.1 or WP_019225450.1 or WP_158208565.1 or WP_019225221.1

143. anhydrous-N-Acetylmuramyl-tetrapeptide amidase
   1,6-anhydrous-N-Acetylmuramyl-tetrapeptide + H2O <-> L-alanine-D-glutamate-meso-2,6-diaminoheptanedioate-D-alanine + 1,6-anhydrous-N-Acetylmuramate  (cytosol)
   Genes: WP_015044432.1 or WP_025205243.1 or WP_158208130.1 or WP_158208566.1 or WP_019226721.1 or WP_242837085.1 or WP_243140727.1 or WP_025206186.1 or WP_019225450.1 or WP_158208565.1 or WP_019225221.1

144. N-Acetyl-D-glucosamine(anhydrous)N-Acetylmuramyl-tetrapeptide amidase
   N-Acetyl-D-glucosamine(anhydrous)N-Acetylmuramyl-tetrapeptide + H2O <-> L-alanine-D-glutamate-meso-2,6-diaminoheptanedioate-D-alanine + N-Acetyl-D-glucosamine(anhydrous)N-Acetylmuramic acid  (cytosol)
   Genes: WP_015044432.1 or WP_025205243.1 or WP_158208130.1 or WP_158208566.1 or WP_019226721.1 or WP_242837085.1 or WP_243140727.1 or WP_025206186.1 or WP_019225450.1 or WP_158208565.1 or WP_019225221.1

145. Lysophospholipase L2 (2-acylglycerophosphoglycerol, n-C14:1), EC 3.1.1.5
   2-Acyl-sn-glycero-3-phosphoglycerol tetradec-7-enoyl + H2O -> H+ + Glycerophosphoglycerol + tetradecenoate  (cytosol)
   Genes: WP_019226728.1

146. isoheptadecanoyl-UDP-glucosyltransferase (monoglucosyl)
   1,2-Diisoheptadecanoyl-sn-glycerol + UDP-glucose <-> Monoglucosyl-1,2 diisoheptadecanoylglycerol + UDP  (cytosol)
   Genes: WP_026071848.1

147. isoheptadecanoyl-UDP-glucosyltransferase (diglucosyl)
   UDP-glucose + Monoglucosyl-1,2 diisoheptadecanoylglycerol <-> Diglucosyl-1,2 diisoheptadecanoylglycerol + UDP  (cytosol)
   Genes: WP_026071848.1

148. 1-octadec-7-enoyl-sn-glycerol 3-phosphate O-acyltransferase (n-C18:1), EC 2.3.1.51
   Octadecenoyl-ACP + H+ + 1-octadec-11-enoyl-sn-glycerol 3-phosphate -> 1,2-dioctadec-11-enoyl-sn-glycerol 3-phosphate + ACP  (cytosol)
   Genes: WP_068884472.1

149. CDP-diacylglycerol synthetase (n-C18:1), EC 2.7.7.41
   CTP + 1,2-dioctadec-11-enoyl-sn-glycerol 3-phosphate -> PPi + H+ + CDP-1,2-dioctadec-11-enoylglycerol  (cytosol)
   Genes: WP_025205402.1

150. 13-methyl-3-hydroxy-tetra-decanoyl-ACP hydro-lyase, EC 4.2.1.0
   13-methyl-3-hydroxy-tetra-decanoyl-ACP <-> 13-methyl-trans-tetra-dec-2-enoyl-ACP + H2O  (cytosol)
   Genes: WP_019224682.1

151. anteisoheptadecanoyl-phosphatidate cytidylyltransferase, EC 2.7.7.41
   1,2-dianteisoheptadecanoyl-sn-glycerol 3-phosphate + CTP -> CDP-1,2-dianteisoheptadecanoylglycerol + PPi + H+  (cytosol)
   Genes: WP_025205402.1

152. 3-hydroxyacyl-[acyl-carrier-protein] dehydratase (n-C18:0), EC 4.2.1.61
   R-3-Hydroxyoctadecanoyl-acyl-carrierprotein- <-> trans-octadec-2-enoyl-[acyl-carrier protein] + H2O  (cytosol)
   Genes: WP_019224682.1

153. teichuronic acid (n=45), unlinked, GalNAc-GlcA repeated
   45 UDP-N-acetyl-D-galactosamine + 45 UDPglucuronate <-> teichuronic acid (GlcA + GalNac, 45 repeating unit) + 45 UDP + 45 UMP  (cytosol)
   Genes: WP_025206180.1

154. Trimethylamine N-oxide reductase (demethylmenaquinol 8)
   (CH3)3NO + H+ + 2-Demethylmenaquinol 8 <-> (CH3)3N + 2-Demethylmenaquinone 8 + H2O  (cytosol)
   Genes: WP_019226239.1

155. Dimethyl sulfoxide reductase (Demethylmenaquinol 8)
   DMSO + 2-Demethylmenaquinol 8 <-> H2O + Methyl sulfide + 2-Demethylmenaquinone 8  (cytosol)
   Genes: WP_019226239.1

156. Dimethyl sulfoxide reductase (Menaquinol 8)
   DMSO + Menaquinol 8 <-> Methyl sulfide + Menaquinone 8 + H2O  (cytosol)
   Genes: WP_019226239.1

157. 3-Oxooctodecanoyl-ACP:malonyl-[acyl-carrier-protein] C-acyltransferase (decarboxylating), EC 2.3.1.0
   hexadecanoyl-acp + Malonyl-acyl-carrierprotein- -> CO2 + ACP + 3-Oxooctodecanoyl-ACP  (cytosol)
   Genes: WP_019224680.1

158. 3-Hydroxyoctodecanoyl-ACP:NADP+ oxidoreductase, EC 1.1.1.0
   3-Oxooctodecanoyl-ACP + NADPH + H+ <-> 3-Hydroxyoctodecanoyl-ACP + NADP  (cytosol)
   Genes: WP_019224679.1

159. trans-Octodec-2-enoyl-ACP hydro-lyase, EC 4.2.1.0
   3-Hydroxyoctodecanoyl-ACP <-> trans-Octodec-2-enoyl-ACP + H2O  (cytosol)
   Genes: WP_019224682.1

160. isopentadecanoyl-lipoteichoic acid synthesis (n=24), linked, N-acetylglucosamine substituted, EC 2.7.8.-
   Isopentadecanoyllipoteichoic acid (n=24), linked, unsubstituted + 24 UDP-N-acetylglucosamine <-> Isopentadecanoyllipoteichoic acid (n=24), linked, N-acetyl-D-glucosamine + 24 UDP  (cytosol)
   Genes: WP_019226483.1

161. 9-methyl-3-hydroxy-decanoyl-ACP hydro-lyase, EC 4.2.1.0
   9-methyl-3-hydroxy-decanoyl-ACP <-> 9-methyl-trans-dec-2-enoyl-ACP + H2O  (cytosol)
   Genes: WP_019224682.1

162. Lysophospholipase L2 (2-acylglycerophosphoethanolamine, n-C14:1), EC 3.1.1.5
   2-Acyl-sn-glycero-3-phosphoethanolamine tetradec-7-enoyl + H2O -> H+ + Glycerophosphoethanolamine + tetradecenoate  (cytosol)
   Genes: WP_019226728.1

163. FACOAL140(ISO), EC 6.2.1.3
   fa1 + ATP + CoA -> fa1coa + PPi + AMP  (cytosol)
   Genes: WP_243140701.1 or WP_243140700.1 or WP_019225415.1

164. CDP-diacylglycerol synthetase (n-C16:0), EC 2.7.7.41
   1,2-dihexadecanoyl-sn-glycerol 3-phosphate + CTP -> PPi + H+ + CDP-1,2-dihexadecanoylglycerol  (cytosol)
   Genes: WP_025205402.1

165. PPTT, EC 2.5.1.-, 2.5.1.33
   Isopentenyldiphosphate + pendp -> PPi + H+ + all-trans-Hexaprenyl diphosphate  (cytosol)
   Genes: WP_025205325.1

166. trans-hexaprenyltranstransferase, EC 2.5.1.-, 2.5.1.30
   Isopentenyldiphosphate + all-trans-Hexaprenyl diphosphate -> all-trans-Heptaprenyl diphosphate + PPi + H+  (cytosol)
   Genes: WP_025205325.1

167. rxn12008, EC 2.5.1.-
   Isopentenyldiphosphate + all-trans-Heptaprenyl diphosphate -> PPi + H+ + Farnesylfarnesylgeraniol  (cytosol)

168. FACOAL170(ISO), EC 6.2.1.3
   fa11 + ATP + CoA -> fa11coa + PPi + AMP  (cytosol)
   Genes: WP_243140701.1 or WP_243140700.1 or WP_019225415.1

169. Lysophospholipase L1 (2-acylglycerophosphoethanolamine, n-C18:0) (periplasm), EC 3.1.1.5
   H2O + H+ + L-2-Lysophosphatidylethanolamine -> Glycerophosphoethanolamine + ocdca  (cytosol)
   Genes: WP_019226728.1

170. D-glucose-6-phosphate aldose-ketose-isomerase, EC 5.3.1.9
   D-glucose-6-phosphate <-> D-fructose-6-phosphate  (cytosol)
   Genes: WP_158208601.1

171. isohexadecanoyl-UDP-glucosyltransferase (monoglucosyl)
   1,2-Diisohexadecanoyl-sn-glycerol + UDP-glucose <-> UDP + Monoglucosyl-1,2 diisohexadecanoylglycerol  (cytosol)
   Genes: WP_026071848.1

172. isohexadecanoyl-UDP-glucosyltransferase (diglucosyl)
   Monoglucosyl-1,2 diisohexadecanoylglycerol + UDP-glucose <-> Diglucosyl-1,2 diisohexadecanoylglycerol + UDP  (cytosol)
   Genes: WP_026071848.1

173. palmitoyl-UDP-glucosyltransferase (monoglucosyl)
   1,2-Diacyl-sn-glycerol dihexadecanoyl + UDP-glucose <-> UDP + Monoglucosyl-1,2 dipalmitoylglycerol  (cytosol)
   Genes: WP_026071848.1

174. palmitoyl-UDP-glucosyltransferase (diglucosyl)
   Monoglucosyl-1,2 dipalmitoylglycerol + UDP-glucose <-> Diglucosyl-1,2 dipalmitoylglycerol + UDP  (cytosol)
   Genes: WP_026071848.1

175. FACOAL150(ISO), EC 6.2.1.3
   fa3 + ATP + CoA -> fa3coa + PPi + AMP  (cytosol)
   Genes: WP_243140701.1 or WP_243140700.1 or WP_019225415.1

176. isopentadecanoyl-phosphatidate cytidylyltransferase, EC 2.7.7.41
   1,2-diisopentadecanoyl-sn-glycerol 3-phosphate + CTP -> PPi + H+ + CDP-1,2-diisopentadecanoylglycerol  (cytosol)
   Genes: WP_025205402.1

177. Dihydrolipoamide:NAD+ oxidoreductase, EC 1.8.1.4
   Dihydrolipoamide + NAD <-> Lipoamide + NADH + H+  (cytosol)
   Genes: WP_158208046.1

178. isohexadecanoyl-lipoteichoic acid synthesis (n=24), linked, N-acetylglucosamine substituted, EC 2.7.8.-
   Isohexadecanoyllipoteichoic acid (n=24), linked, unsubstituted + 24 UDP-N-acetylglucosamine <-> Isohexadecanoyllipoteichoic acid (n=24), linked, N-acetyl-D-glucosamine + 24 UDP  (cytosol)
   Genes: WP_019226483.1

179. Lysophospholipase L2 (2-acylglycerophosphotidate, n-C14:1), EC 3.1.1.5
   2-tetradec-7-enoyl-sn-glycerol 3-phosphate + H2O -> 2 H+ + Glycerol-3-phosphate + tetradecenoate  (cytosol)
   Genes: WP_019226728.1

180. murein D,D-endopeptidase (murein4px4px4p) (periplasm)
   three disacharide linked murein units (tetrapeptide crosslinked tetrapeptide (A2pm->D-ala) & tetrapeptide corsslinked tetrapeptide (A2pm->D-ala)) (middle of chain) + H2O <-> three disacharide linked murein units (tetrapeptide crosslinked tetrapeptide (A2pm->D-ala), one uncrosslinked tetrapaptide) (middle of chain)  (cytosol)
   Genes: WP_019225226.1 or WP_019225563.1 or WP_242837046.1 or WP_019226814.1

181. Undecaprenyl-diphospho-N-acetylmuramoyl-(N-acetylglucosamine)-, EC 6.3.1.2
   ATP + NH3 + Undecaprenyl-diphospho-N-acetylmuramoyl--N-acetylglucosamine-L-ala-D-glu-meso-2-6-diaminopimeloyl-D-ala-D-ala -> Undecaprenyl-diphospho-N-acetylmuramoyl-(N-acetylglucosamine)-L-alanyl-D-glutaminyl-meso-2,6-diaminopimeloyl-D-alanyl-D-alanine + ADP + Phosphate + H+  (cytosol)
   Genes: WP_019225979.1

182. isopentadecanoyl-UDP-glucosyltransferase (monoglucosyl)
   1,2-Diisopentadecanoyl-sn-glycerol + UDP-glucose <-> UDP + Monoglucosyl-1,2 diisopentadecanoylglycerol  (cytosol)
   Genes: WP_026071848.1

183. isopentadecanoyl-UDP-glucosyltransferase (diglucosyl)
   Monoglucosyl-1,2 diisopentadecanoylglycerol + UDP-glucose <-> Diglucosyl-1,2 diisopentadecanoylglycerol + UDP  (cytosol)
   Genes: WP_026071848.1

184. 3-hydroxyacyl-[acyl-carrier-protein] dehydratase (n-C14:1), EC 4.2.1.61
   (R)-3-hydroxy-cis-myristol-7-eoyl-[acyl-carrier protein] <-> trans-3-cis-7-myristoleoyl-[acyl-carrier protein] + H2O  (cytosol)
   Genes: WP_019224682.1

185. myristoyl-UDP-glucosyltransferase (monoglucosyl)
   1,2-Diacyl-sn-glycerol ditetradecanoyl + UDP-glucose <-> UDP + Monoglucosyl-1,2 dimyristoylglycerol  (cytosol)
   Genes: WP_026071848.1

186. myristoyl-UDP-glucosyltransferase (diglucosyl)
   Monoglucosyl-1,2 dimyristoylglycerol + UDP-glucose <-> Diglucosyl-1,2 dimyristoylglycerol + UDP  (cytosol)
   Genes: WP_026071848.1

187. myristoyl-lipoteichoic acid synthesis (n=24), linked, N-acetylglucosamine substituted, EC 2.7.8.-
   Myristoyllipoteichoic acid (n=24), linked, unsubstituted + 24 UDP-N-acetylglucosamine <-> Myristoyllipoteichoic acid (n=24), linked, N-acetyl-D-glucosamine + 24 UDP  (cytosol)
   Genes: WP_019226483.1

188. isoheptadecanoyl-phosphatidate cytidylyltransferase, EC 2.7.7.41
   1,2-diisoheptadecanoyl-sn-glycerol 3-phosphate + CTP -> PPi + H+ + CDP-1,2-diisoheptadecanoylglycerol  (cytosol)
   Genes: WP_025205402.1

189. isotetradecanoyl-lipoteichoic acid synthesis (n=24), linked, N-acetylglucosamine substituted, EC 2.7.8.-
   Isotetradecanoyllipoteichoic acid (n=24), linked, unsubstituted + 24 UDP-N-acetylglucosamine <-> Isotetradecanoyllipoteichoic acid (n=24), linked, N-acetyl-D-glucosamine + 24 UDP  (cytosol)
   Genes: WP_019226483.1

190. Nucleoside triphosphate pyrophosphorylase (dttp), EC 3.6.1.-
   H2O + TTP -> PPi + 2 H+ + dTMP  (cytosol)
   Genes: WP_025204973.1

191. (S)-2-Aceto-2-hydroxybutanoate pyruvate-lyase (carboxylating), EC 2.2.1.6
   2-Oxobutyrate + 2-Hydroxyethyl-ThPP <-> TPP + 2-Aceto-2-hydroxybutanoate  (cytosol)
   Genes: (WP_019225948.1 or WP_019226843.1) and (WP_019226842.1 or WP_019225947.1)

192. rxn42230_c0, EC 2.5.1.17
   Reduced-Flavoproteins + 2 Cbi(II) + 2 ATP <-> Oxidized-Flavoproteins + 3 H+ + 2 Triphosphate + 2 Adenosyl cobinamide  (cytosol)
   Genes: WP_019226068.1

193. adenylate kinase (Inorganic triphosphate)
   AMP + Triphosphate <-> ADP + PPi  (cytosol)
   Genes: WP_019225215.1

194. acetyl-CoA:corrinoid protein O-acetyltransferase, EC 2.3.1.169
   Corrinoid + Acetyl-CoA + 2 H+ <-> CO + Methylcorrinoid + CoA  (cytosol)
   Genes: WP_025204935.1

195. rxn04132
   5-Hydroxyisourate + H2O -> CO2 + H+ + (R)-Allantoin  (cytosol)

196. rxn04133
   H2O + 5-Hydroxyisourate -> Allantoin + CO2 + H+  (cytosol)

197. RXN-13329
   NH3 + Glyoxalate -> Iminoglycine + H2O  (cytosol)

198. TECA4S
   H2O + 30 UDP-glucose + 30 UDP-N-acetyl-D-galactosamine -> 30 UDP + 30 H+ + 30 UMP + tcam  (cytosol)

199. nitrite Reductase (Ubiquinole-8, periplasm)
   2 H2O + NH3 + 3 Ubiquinone-8 -> Nitrite + 2 H+ + 3 Ubiquinol-8  (cytosol)

200. diacylglycerol kinase (n-C18:0), EC 2.7.1.107
   ATP + 1,2-Diacyl-sn-glycerol dioctadecanoyl -> ADP + 1,2-dioctadecanoyl-sn-glycerol 3-phosphate  (cytosol)

201. CDP-diacylglycerol synthetase (n-C18:0), EC 2.7.7.41
   1,2-dioctadecanoyl-sn-glycerol 3-phosphate + CTP -> CDP-1,2-dioctadecanoylglycerol + PPi + H+  (cytosol)
   Genes: WP_025205402.1

202. Phosphatidylserine syntase (n-C18:0), EC 2.7.8.8
   L-Serine + CDP-1,2-dioctadecanoylglycerol -> CMP + 2 H+ + phosphatidylserine dioctadecanoyl  (cytosol)

203. Phosphatidylserine decarboxylase (n-C18:0), EC 4.1.1.65
   phosphatidylserine dioctadecanoyl + 2 H+ -> CO2 + phosphatidylethanolamine dioctadecanoyl  (cytosol)

204. Adenosine 3',5'-bisphosphate 3'-phosphohydrolase, EC 3.1.3.7
   H2O + Adenosine 3-5-bisphosphate -> Phosphate + AMP  (cytosol)

205. 1,4-alpha-glucan-branching enzyme
   Phosphate + Glycogen -> Glucose-1-phosphate + glycogen(n-1)  (cytosol)

206. CDP-glycerol:poly(glycerophosphate) glycerophosphotransferase, EC 2.7.8.12
   45 CDPglycerol + N-Acetyl-beta-D-mannosaminyl-1,4-N-acetyl-D- glucosaminyldiphosphoundecaprenol -> 45 CMP + 45 H+ + Prenol-45n teichoic acid  (cytosol)

207. Poly(glycerol-phosphate) alpha-glucosyltransferase, EC 2.4.1.52
   Prenol-45n teichoic acid + 45 UDP-glucose -> 45 UDP + Prenol-45n teichoic acid-glucose substituted  (cytosol)

208. riboflavin synthase alpha chain
   5-Amino-6--5-phosphoribitylaminouracil + 4--1-D-Ribitylamino-5-aminouracil -> Phosphate + 2 6-7-Dimethyl-8--1-D-ribityllumazine  (cytosol)

209. 3-oxoacyl-[acyl-carrier-protein] reductase
   NADPH + H+ + 3-Oxohexanoyl-[acp] -> 3-hydroxyhexanoyl-acp + NADP  (cytosol)

210. 3-hydroxyacyl-[acyl-carrier-protein] dehydrase
   3-hydroxyhexanoyl-acp -> H2O + (2E)-Hexenoyl-[acp]  (cytosol)

211. 4-amino-2-methyl-5-phosphomethylpyrimidine synthetase
   H2O + AIR -> 2 Formate + 4 H+ + 4-Amino-5-phosphomethyl-2-methylpyrimidine  (cytosol)

212. O3-acetyl-L-serine:thiosulfate 2-amino-2-carboxyethyltransferase (reducing, L-cysteine-forming), EC 2.5.1.47, 2.5.1.49
   H2S2O3 + O-Acetyl-L-serine + trdrd -> Acetate + Sulfite + H+ + L-Cysteine + trdox  (cytosol)
   Genes: WP_019226867.1 or WP_025206108.1 or WP_019225990.1

213. peptide-methionine:thioredoxin-disulfide S-oxidoreductase, EC 1.8.4.12
   Peptide-L-methionine + H2O + trdox <-> Peptide-L-methionine (R)-S-oxide + trdrd  (cytosol)
   Genes: WP_019225679.1

214. biotin-carboxyl-carrier-protein:carbon-dioxide ligase (ADP-forming), EC 6.3.4.14
   H2CO3 + Holo-[carboxylase] + ATP -> Carboxybiotin-carboxyl-carrier protein + ADP + Phosphate + H+  (cytosol)
   Genes: WP_019224681.1 and WP_019224683.1

215. Acetyl-CoA:carbon-dioxide ligase (ADP-forming), EC 6.4.1.2
   Acetyl-CoA + Carboxybiotin-carboxyl-carrier protein -> Malonyl-CoA + Holo-[carboxylase]  (cytosol)
   Genes: WP_158208575.1 and WP_019224684.1

216. UTP:pyruvate 2-O-phosphotransferase, EC 2.7.1.40
   UTP + Pyruvate -> UDP + Phosphoenolpyruvate + H+  (cytosol)
   Genes: WP_026071839.1

217. pyruvate ferredoxin oxidoreductase, EC 1.2.7.1
   Reducedferredoxin + CO2 + Acetyl-CoA + H+ <-> Oxidizedferredoxin + CoA + Pyruvate  (cytosol)
   Genes: WP_019224870.1 or WP_019224660.1

218. CTP:pyruvate 2-O-phosphotransferase, EC 2.7.1.40
   Pyruvate + CTP -> Phosphoenolpyruvate + H+ + CDP  (cytosol)
   Genes: WP_026071839.1

219. pyruvate carboxylase
   H2O + ATP + CO2 + Pyruvate -> ADP + Phosphate + Oxaloacetate + 2 H+  (cytosol)

220. 3-(indol-3-yl)pyruvate:ferredoxin oxidoreductase (decarboxylating,CoA-indole-acetylating), EC 1.2.7.8
   Indolepyruvate + CoA + Oxidizedferredoxin <-> S-2-(Indol-3-yl)acetyl-CoA + CO2 + Reducedferredoxin  (cytosol)
   Genes: WP_025204956.1 or WP_019225417.1 or WP_019225418.1 or WP_025204957.1